One subsystem of AGORA2 Helicobacter pylori Hp H 10, a genome-scale metabolic model of Helicobacter pylori Hp H 10, version 2.01: 3 reactions and 3 genes.
Reactions are grouped by the subsystem they have in other AGORA2 strains.

1. 6, 7-Dihydropteridine Reductase, EC 1.5.1.34
   6,7-dihydrobiopterin + H+ + NADH => NAD+ + 5,6,7,8-tetrahydrobiopterin  (cytoplasm)
   Genes: AYS21_RS05595 or AYS21_RS03975

2. GTP Cyclohydrolase I, EC 3.5.4.16
   GTP + H2O => 7,8-dihydroneopterin 3-triphosphate(4-) + Formate + H+  (cytoplasm)
   Genes: 992063.3.1101_1.peg

3. NADPH:6, 7-Dihydropteridine Oxidoreductase Ec:1.5.1.34
   6,7-dihydrobiopterin + H+ + NADPH => NADP+ + 5,6,7,8-tetrahydrobiopterin  (cytoplasm)
   Genes: AYS21_RS05595 or AYS21_RS03975

Subsystem: Tetrahydrobiopterin metabolism